Organism: Rattus norvegicus
Category: Metabolite Pathway / Metabolic
Propagated by homology from SMP0020523

Description
A triglyceride (TG, triacylglycerol, TAG, or triacylglyceride) is an ester derived from glycerol and three fatty acids. Triglycerides are the main constituents of body fat in humans and other animals, as well as vegetable fat. They are also present in the blood to enable the bidirectional transference of adipose fat and blood glucose from the liver, and are a major component of human skin oils. (Wikipedia) De novo biosynthesis of triglycerides is also known as the phosphatidic acid pathway, and it is mainly associated with the liver and adipose tissue. All membrane-localized enzymes are coloured dark green in the image. First, dihydroxyacetone phosphate (or glycerone phosphate) from glycolysis is used by the cytosolic enzyme glycerol-3-phosphate dehydrogenase [NAD(+)] to synthesize sn-glycerol 3-phosphate. Second, the mitochondrial outer membrane enzyme glycerol-3-phosphate acyltransferase esterifies an acyl-group to the sn-1 position of sn-glycerol 3-phosphate to form 1-acyl-sn-glycerol 3-phosphate (lysophosphatidic acid or LPA). The next three steps are localized to the endoplasmic reticulum membrane. The enzyme 1-acyl-sn-glycerol-3-phosphate acyltransferase converts LPA into phosphatidic acid (1,2-diacyl-sn-glycerol 3-phosphate) by esterifying an acyl-group to the sn-2 position of the glycerol backbone. Next, magnesium-dependent phosphatidate phosphatase catalyzes the conversion of phosphatidic acid into diacylglycerol. Last, the enzyme diacylglycerol O-acyltransferase synthesizes triacylglycerol from diacylglycerol and a fatty acyl-CoA.

Proteins
Glycerol-3-phosphate dehydrogenase [NAD(+)], cytoplasmic (Gpd1, Q5I0F4)

Metabolites
Coenzyme A; DG(24:0/18:3(9Z,12Z,15Z)/0:0); Dihydroxyacetone phosphate; Glycerol 3-phosphate; Hydrogen Ion; LysoPA(24:0/0:0); NAD; NADH; PA(24:0/18:3(9Z,12Z,15Z)); Phosphate; Tetracosanoyl-CoA  ; TG(24:0/18:3(9Z,12Z,15Z)/18:3(6Z,9Z,12Z)); Water; α-Linolenoyl-CoA; γ-Linolenoyl-CoA

Reactions among these elements
1. Dihydroxyacetone phosphate + NADH => Glycerol 3-phosphate + NAD; catalyst: Glycerol-3-phosphate dehydrogenase [NAD(+)], cytoplasmic
2. Tetracosanoyl-CoA   + Glycerol 3-phosphate => Coenzyme A + LysoPA(24:0/0:0); catalyst: Glycerol-3-phosphate acyltransferase (Gpat2)
3. LysoPA(24:0/0:0) + α-Linolenoyl-CoA => Coenzyme A + PA(24:0/18:3(9Z,12Z,15Z)); catalyst: 1-Acyl-sn-glycerol-3-phosphate acyltransferase
4. PA(24:0/18:3(9Z,12Z,15Z)) + Water => DG(24:0/18:3(9Z,12Z,15Z)/0:0) + Phosphate; catalyst: Phosphatidate phosphatase
5. DG(24:0/18:3(9Z,12Z,15Z)/0:0) + γ-Linolenoyl-CoA => TG(24:0/18:3(9Z,12Z,15Z)/18:3(6Z,9Z,12Z)) + Coenzyme A; catalyst: Diacylglycerol O-acyltransferase

References
PMID 15057822, PMID 22673903

Pathway: De Novo Triacylglycerol Biosynthesis TG(24:0/18:3(9Z,12Z,15Z)/18:3(6Z,9Z,12Z)) (SMP0170339, PW172008)